Pathway: Metabolic pathways - Klebsiella africana (part 7 of 11)
KEGG pathway kar01100
Organism: Klebsiella africana (Prokaryotes > Bacteria > Enterobacteria > Klebsiella)
Derived from the reference map by orthology, which does not show that the pathway is active here.

Further reactions
2-Oxoadipate <=> (R)-2-Hydroxyglutarate. 2-Oxoadipate + Oxygen <=> (R)-2-Hydroxyglutarate + CO2 (R13011, EC 1.13.11.93). Catalysed by 2-oxoadipate dioxygenase/decarboxylase: LGL98_11235.
(R)-2-Hydroxyglutarate <=> 2-Oxoglutarate (R13036, EC 1.1.-.-). Catalysed by (R)-2-hydroxyglutarate dehydrogenase: LGL98_10170.
2-Phosphoglycolate <=> Glycolate. 2-Phosphoglycolate + H2O <=> Glycolate + Orthophosphate (R01334, EC 3.1.3.18). Catalysed by phosphoglycolate phosphatase: gph (LGL98_01835).
Hydroxypyruvate <=> D-Glycerate. D-Glycerate + NADP+ <=> Hydroxypyruvate + NADPH + H+ (R01392, EC 1.1.1.79, 1.1.1.81). Catalysed by glyoxylate/hydroxypyruvate/2-ketogluconate reductase: ghrB; glyoxylate/hydroxypyruvate reductase: LGL98_05850, ghrA.
Uridine <=> alpha-D-Ribose 1-phosphate. Uridine + Orthophosphate <=> Uracil + alpha-D-Ribose 1-phosphate (R01876, EC 2.4.2.2, 2.4.2.3). Catalysed by uridine phosphorylase: udp (LGL98_24030); purine/pyrimidine-nucleoside phosphorylase: ppnP.
D-Ribulose 1-phosphate <=> Glycerone phosphate. D-Ribulose 1-phosphate <=> Glycerone phosphate + Glycolaldehyde (R12696, EC 4.1.2.17). Catalysed by L-fuculose-phosphate aldolase: fucA (LGL98_04810).
D-Xylulose <=> D-Xylulose 5-phosphate. ATP + D-Xylulose <=> ADP + D-Xylulose 5-phosphate (R01639, EC 2.7.1.17). Catalysed by xylulokinase: xylB (LGL98_00955).
3,4-Dihydroxy-L-phenylalanine <=> 4,5-seco-Dopa. 3,4-Dihydroxy-L-phenylalanine + Oxygen <=> 4,5-seco-Dopa (R08836, EC 1.13.11.-). Catalysed by 4,5-DOPA dioxygenase extradiol: ygiD (LGL98_03455).
Coproporphyrin III <=> Fe-coproporphyrin III. Fe-coproporphyrin III + 2 H+ <=> Coproporphyrin III + Fe2+ (R11329, EC 4.99.1.9). Catalysed by protoporphyrin/coproporphyrin ferrochelatase: hemH.
L-Leucine <=> 4-Methyl-2-oxopentanoate. L-Leucine + 2-Oxoglutarate <=> 4-Methyl-2-oxopentanoate + L-Glutamate (R01090, EC 2.6.1.42). Catalysed by branched-chain amino acid aminotransferase: ilvE.
D-Fructose 6-phosphate <=> D-Mannose 6-phosphate. D-Mannose 6-phosphate <=> D-Fructose 6-phosphate (R00772, EC 5.3.1.8). Catalysed by mannose-6-phosphate isomerase: manA (LGL98_13720).
Oxaloacetate <=> L-Aspartate. L-Aspartate + 2-Oxoglutarate <=> Oxaloacetate + L-Glutamate (R00355, EC 2.6.1.1). Catalysed by aspartate aminotransferase: LGL98_16500.
Pyruvate <=> L-Alanine. L-Alanine + 2-Oxoglutarate <=> Pyruvate + L-Glutamate (R00258, EC 2.6.1.2). Catalysed by alanine-synthesizing transaminase: alaA (LGL98_07380).
N-Acetyl-L-citrulline <=> L-Citrulline. N-Acetyl-L-citrulline + H2O <=> Acetate + L-Citrulline (R09107, EC 3.5.1.16). Catalysed by acetylornithine deacetylase: argE.
Anthraniloyl-CoA <=> 2-Methylquinolin-4-ol. Anthraniloyl-CoA + 2 Malonyl-CoA <=> 2-Methylquinolin-4-ol + 3 CO2 + 3 CoA (R12049, EC 2.3.1.-). Catalysed by acyl carrier protein: acpP (LGL98_15775).
Indoleglycerol phosphate <=> Indole. Indoleglycerol phosphate <=> Indole + D-Glyceraldehyde 3-phosphate (R02340, EC 4.2.1.20). Catalysed by tryptophan synthase alpha chain: trpA; tryptophan synthase beta chain: trpB.
Acetate <=> Acetyl-CoA. ATP + Acetate + CoA <=> AMP + Diphosphate + Acetyl-CoA (R00235, EC 6.2.1.1). Catalysed by acetyl-CoA synthetase: acs (LGL98_23290).
L-Gulonate <=> L-Gulono-1,4-lactone. L-Gulono-1,4-lactone + H2O <=> L-Gulonate (R02933, EC 3.1.1.17). Catalysed by gluconolactonase: LGL98_00610.
CO2 <=> Formate. CO2 + Hydrogen <=> Formate (R12754, EC 1.17.98.5). Catalysed by formate dehydrogenase (hydrogenase) / hydrogen-dependent carbon dioxide reductase: fdhF (LGL98_10465), fdhF (LGL98_23270).
5,10-Methylenetetrahydrofolate <=> 5-Methyltetrahydrofolate. 5-Methyltetrahydrofolate + NAD+ <=> 5,10-Methylenetetrahydrofolate + NADH + H+ (R07168, EC 1.5.1.54). Catalysed by methylenetetrahydrofolate reductase (NADH): metF (LGL98_24480).
Thiamin monophosphate <=> Thiamine. Thiamin monophosphate + H2O <=> Thiamine + Orthophosphate (R02135, EC 3.1.3.1, 3.1.3.100). Catalysed by alkaline phosphatase: phoA; ribosome biogenesis GTPase / thiamine phosphate phosphatase: rsgA (LGL98_22895).
3-Ureidopropionate <=> beta-Alanine. 3-Ureidopropionate + H2O <=> beta-Alanine + CO2 + Ammonia (R00905, EC 3.5.1.6). Catalysed by beta-ureidopropionase / N-carbamoyl-L-amino-acid hydrolase: LGL98_16470, LGL98_18480.
(R)-3-Ureidoisobutyrate <=> (R)-3-Amino-2-methylpropanoate. (R)-3-Ureidoisobutyrate + H2O <=> (R)-3-Amino-2-methylpropanoate + CO2 + Ammonia (R04666, EC 3.5.1.6). Catalysed by beta-ureidopropionase / N-carbamoyl-L-amino-acid hydrolase: LGL98_16470, LGL98_18480.
L-Threonine <=> 2-Oxobutanoate. L-Threonine <=> 2-Oxobutanoate + Ammonia (R00996, EC 4.3.1.19). Catalysed by threonine dehydratase: tdcB (LGL98_09480), ilvA (LGL98_24310).
7,8-Dihydroneopterin 3'-triphosphate <=> 6-Pyruvoyltetrahydropterin. 7,8-Dihydroneopterin 3'-triphosphate <=> 6-Pyruvoyltetrahydropterin + Triphosphate (R04286, EC 4.2.3.12). Catalysed by 6-pyruvoyltetrahydropterin/6-carboxytetrahydropterin synthase: queD.
Ammonia <=> L-Glutamine. ATP + L-Glutamate + Ammonia <=> ADP + Orthophosphate + L-Glutamine (R00253, EC 6.3.1.2). Catalysed by glutamine synthetase: glnA (LGL98_24830).
(2R)-3-Sulfolactate <=> 3-Sulfopyruvate. (2R)-3-Sulfolactate + NAD+ <=> 3-Sulfopyruvate + NADH + H+ (R07136, EC 1.1.1.37). Catalysed by malate dehydrogenase: mdh.
L-Aspartate 4-semialdehyde <=> L-2,4-Diaminobutanoate. L-Glutamate + L-Aspartate 4-semialdehyde <=> 2-Oxoglutarate + L-2,4-Diaminobutanoate (R06977, EC 2.6.1.76). Catalysed by diaminobutyrate-2-oxoglutarate transaminase: LGL98_12025.
4-Maleylacetoacetate <=> 4-Fumarylacetoacetate (R03181, EC 5.2.1.2). Catalysed by maleylacetoacetate isomerase: maiA (LGL98_07900).
3-Oxopropanoate <=> Acetyl-CoA. 3-Oxopropanoate + CoA + NAD+ <=> Acetyl-CoA + CO2 + NADH + H+ (R00705, EC 1.2.1.18, 1.2.1.27). Catalysed by malonate-semialdehyde dehydrogenase (acetylating) / methylmalonate-semialdehyde dehydrogenase: LGL98_22315.
3-Oxopropanoate <=> Acetyl-CoA. 3-Oxopropanoate + CoA + NADP+ <=> Acetyl-CoA + CO2 + NADPH + H+ (R00706, EC 1.2.1.18). Catalysed by malonate-semialdehyde dehydrogenase (acetylating) / methylmalonate-semialdehyde dehydrogenase: LGL98_22315.
O-Phospho-L-homoserine <=> L-Threonine. O-Phospho-L-homoserine + H2O <=> L-Threonine + Orthophosphate (R01466, EC 4.2.3.1). Catalysed by threonine synthase: thrC (LGL98_21395).
Reduced FMN <=> FMN. Reduced FMN + NAD+ <=> FMN + NADH + H+ (R05705, EC 1.5.1.36, 1.5.1.41). Catalysed by flavin reductase (NADH): LGL98_21850; NAD(P)H-flavin reductase: fre (LGL98_23975).
Acetoacetate <=> (R)-3-Hydroxybutanoate. (R)-3-Hydroxybutanoate + NAD+ <=> Acetoacetate + NADH + H+ (R01361, EC 1.1.1.30). Catalysed by 3-hydroxybutyrate dehydrogenase: LGL98_10610.
1-Dephospho-KDO2-lipid A <=> 1-PEtN-KDO2-lipid A. Phosphatidylethanolamine + 1-Dephospho-KDO2-lipid A <=> Diacylglycerol + 1-PEtN-KDO2-lipid A (R12202, EC 2.7.8.43). Catalysed by lipid A ethanolaminephosphotransferase: eptA (LGL98_17245).
L-Serine <=> Pyruvate. L-Serine <=> Pyruvate + Ammonia (R00220, EC 4.3.1.17, 4.3.1.19). Catalysed by L-serine dehydratase: LGL98_04875, sdaA (LGL98_09275); threonine dehydratase: tdcB, ilvA.
8-Amino-7-(carboxyamino)nonanoate <=> Dethiobiotin. 8-Amino-7-(carboxyamino)nonanoate + ATP <=> Dethiobiotin + ADP + Orthophosphate (R12934, EC 6.3.3.3). Catalysed by dethiobiotin synthetase: bioD.
Decaprenol phosphate + UDP-N-acetyl-D-glucosamine <=> GlcNAc-pyrophosphoryldecaprenol. UDP-N-acetyl-D-glucosamine + Decaprenol phosphate <=> UMP + GlcNAc-pyrophosphoryldecaprenol (R12075, EC 2.7.8.35). Catalysed by UDP-GlcNAc:undecaprenyl-phosphate/decaprenyl-phosphate GlcNAc-1-phosphate transferase: wecA (LGL98_24245).
1D-myo-Inositol 3-phosphate <=> myo-Inositol. 1D-myo-Inositol 3-phosphate + H2O <=> myo-Inositol + Orthophosphate (R01187, EC 3.1.3.25). Catalysed by myo-inositol-1(or 4)-monophosphatase: suhB (LGL98_06330), LGL98_18155, LGL98_23410.
6-Phospho-D-gluconate <=> 2-Dehydro-3-deoxy-6-phospho-D-gluconate. 6-Phospho-D-gluconate <=> 2-Dehydro-3-deoxy-6-phospho-D-gluconate + H2O (R02036, EC 4.2.1.12). Catalysed by phosphogluconate dehydratase: edd (LGL98_09070).
(S)-Malate <=> Pyruvate + CO2. (S)-Malate + NADP+ <=> Pyruvate + CO2 + NADPH + H+ (R00216, EC 1.1.1.40). Catalysed by malate dehydrogenase (oxaloacetate-decarboxylating)(NADP+): maeB (LGL98_06690).
sn-Glycerol 3-phosphate <=> 1-Acyl-sn-glycerol 3-phosphate. sn-Glycerol 3-phosphate + Acyl-CoA <=> 1-Acyl-sn-glycerol 3-phosphate + CoA (R00851, EC 2.3.1.15). Catalysed by glycerol-3-phosphate O-acyltransferase: plsB (LGL98_23535).
1-Acyl-sn-glycerol 3-phosphate <=> Phosphatidate. Phosphatidate + CoA <=> 1-Acyl-sn-glycerol 3-phosphate + Acyl-CoA (R02241, EC 2.3.1.51). Catalysed by 1-acyl-sn-glycerol-3-phosphate acyltransferase: plsC (LGL98_03535).
(S)-1-Pyrroline-5-carboxylate <=> L-Proline. L-Proline + NAD+ <=> (S)-1-Pyrroline-5-carboxylate + NADH + H+ (R01248, EC 1.5.1.2). Catalysed by pyrroline-5-carboxylate reductase: proC.
3-(Methylthio)propanoate <=> 3-(Methylthio)propanoyl-CoA. ATP + 3-(Methylthio)propanoate + CoA <=> AMP + Diphosphate + 3-(Methylthio)propanoyl-CoA (R10820, EC 6.2.1.44). Catalysed by 3-(methylthio)propionyl---CoA ligase: LGL98_15580.
1,6-Anhydro-N-acetyl-beta-muramate <=> N-Acetylmuramic acid 6-phosphate. ATP + 1,6-Anhydro-N-acetyl-beta-muramate + H2O <=> ADP + N-Acetylmuramic acid 6-phosphate (R12755, EC 2.7.1.170). Catalysed by anhydro-N-acetylmuramic acid kinase: anmK (LGL98_11090).
Prephenate <=> L-Arogenate. Oxaloacetate + L-Arogenate <=> L-Aspartate + Prephenate (R01731, EC 2.6.1.57). Catalysed by aromatic-amino-acid transaminase: tyrB.
alpha-D-Glucose 6-phosphate <=> D-Glucose 1-phosphate. D-Glucose 1-phosphate <=> alpha-D-Glucose 6-phosphate (R00959, EC 5.4.2.2). Catalysed by phosphoglucomutase: pgm.
Pectin <=> Pectate. Pectin + n H2O <=> n Methanol + Pectate (R02362, EC 3.1.1.11). Catalysed by pectinesterase: LGL98_17335.
L-Ornithine <=> D-Ornithine (R00672, EC 5.1.1.10, 5.1.1.12). Catalysed by ornithine racemase: LGL98_07260; amino-acid racemase: LGL98_04350.
L-Arogenate <=> L-Phenylalanine. L-Arogenate <=> L-Phenylalanine + H2O + CO2 (R00691, EC 4.2.1.51, 4.2.1.91). Catalysed by cyclohexadienyl dehydratase: LGL98_05840; chorismate mutase / prephenate dehydratase: pheA.
N-Acetyl-D-glucosamine <=> N-Acetyl-D-glucosamine 6-phosphate. ATP + N-Acetyl-D-glucosamine <=> ADP + N-Acetyl-D-glucosamine 6-phosphate (R01201, EC 2.7.1.59). Catalysed by N-acetylglucosamine kinase: nagK (LGL98_15640).
L-Ornithine <=> Putrescine. L-Ornithine <=> Putrescine + CO2 (R00670, EC 4.1.1.17). Catalysed by ornithine decarboxylase: LGL98_03685.
Nitrate <=> Nitrite. Nitrate + Hydroquinone <=> Nitrite + Quinone + H2O (R09497, EC 1.7.5.1). Catalysed by nitrate reductase / nitrite oxidoreductase, alpha subunit: LGL98_09850, LGL98_11600; nitrate reductase / nitrite oxidoreductase, beta subunit: narH; nitrate reductase gamma subunit: narI.
UDP-glucuronate <=> UDP-D-galacturonate (R01385, EC 5.1.3.6). Catalysed by UDP-glucuronate 4-epimerase: LGL98_08295.
UDP-alpha-D-galactose <=> UDP-alpha-D-galactofuranose (R00505, EC 5.4.99.9). Catalysed by UDP-galactopyranose mutase: rfbD (LGL98_08315).
Hexadecanoic acid <=> Palmitoyl-CoA. ATP + Hexadecanoic acid + CoA <=> AMP + Palmitoyl-CoA + Diphosphate (R01280, EC 6.2.1.3). Catalysed by long-chain-fatty-acid---CoA ligase: fadD (LGL98_09315).
Ubiquinone + NADH + H+ => Ubiquinol + NAD+. Ubiquinone + NADH + H+ + 4 H+ <=> Ubiquinol + NAD+ + 4 H+ (R11945, EC 7.1.1.2). Catalysed by NADH-quinone oxidoreductase subunit A: nuoA (LGL98_07390); NADH-quinone oxidoreductase subunit B: nuoB (LGL98_07395); NADH-quinone oxidoreductase subunit E: nuoE (LGL98_07405); NADH-quinone oxidoreductase subunit F: nuoF (LGL98_07410); NADH-quinone oxidoreductase subunit G: nuoG (LGL98_07415); NADH-quinone oxidoreductase subunit H: nuoH (LGL98_07420); NADH-quinone oxidoreductase subunit I: nuoI (LGL98_07425); NADH-quinone oxidoreductase subunit J: nuoJ (LGL98_07430); NADH-quinone oxidoreductase subunit K: nuoK (LGL98_07435); NADH-quinone oxidoreductase subunit L: nuoL (LGL98_07440); NADH-quinone oxidoreductase subunit M: nuoM (LGL98_07445); NADH-quinone oxidoreductase subunit N: nuoN (LGL98_07450); NADH-quinone oxidoreductase subunit C/D: nuoC (LGL98_07400).
D-Ribose 5-phosphate <=> 5-Phospho-alpha-D-ribose 1-diphosphate. ATP + D-Ribose 5-phosphate <=> AMP + 5-Phospho-alpha-D-ribose 1-diphosphate (R01049, EC 2.7.6.1). Catalysed by ribose-phosphate pyrophosphokinase: prs (LGL98_09730).
2-Oxoadipate <=> Glutaryl-CoA. 2-Oxoadipate + CoA + NAD+ <=> Glutaryl-CoA + CO2 + NADH + H+ (R01933, EC 1.2.1.-). Catalysed by dihydrolipoyl dehydrogenase: lpdA; 2-oxoglutarate dehydrogenase E2 component (dihydrolipoamide succinyltransferase): odhB.
3-Dehydroshikimate <=> 3,4-Dihydroxybenzoate. 3-Dehydroshikimate <=> 3,4-Dihydroxybenzoate + H2O (R01627, EC 4.2.1.118). Catalysed by 3-dehydroshikimate dehydratase: LGL98_10300.
Malonyl-[acyl-carrier protein] + Hexadecanoyl-[acp] <=> 3-Oxostearoyl-[acp]. Hexadecanoyl-[acp] + Malonyl-[acyl-carrier protein] <=> 3-Oxostearoyl-[acp] + Acyl-carrier protein + CO2 (R07762, EC 2.3.1.179, 2.3.1.41). Catalysed by 3-oxoacyl-[acyl-carrier-protein] synthase I: fabB; 3-oxoacyl-[acyl-carrier-protein] synthase II: fabF.
3-Oxostearoyl-[acp] <=> (3R)-3-Hydroxyoctadecanoyl-[acyl-carrier protein]. 3-Oxostearoyl-[acp] + NADPH + H+ <=> (3R)-3-Hydroxyoctadecanoyl-[acyl-carrier protein] + NADP+ (R07763, EC 1.1.1.100). Catalysed by 3-oxoacyl-[acyl-carrier protein] reductase: LGL98_08680, fabG, LGL98_18210.
(3R)-3-Hydroxyoctadecanoyl-[acyl-carrier protein] <=> (2E)-Octadecenoyl-[acp]. (3R)-3-Hydroxyoctadecanoyl-[acyl-carrier protein] <=> (2E)-Octadecenoyl-[acp] + H2O (R07764, EC 2.3.1.-, 4.2.1.-). Catalysed by 3-hydroxyacyl-[acyl-carrier-protein] dehydratase: fabZ.
(2E)-Octadecenoyl-[acp] <=> Octadecanoyl-[acyl-carrier protein]. (2E)-Octadecenoyl-[acp] + NADH + H+ <=> Octadecanoyl-[acyl-carrier protein] + NAD+ (R07765, EC 1.3.1.9). Catalysed by enoyl-[acyl-carrier protein] reductase I: fabI.
Octanoic acid <=> [Lipoyl-carrier protein E2]-N6-octanoyl-L-lysine. ATP + Octanoic acid + Lipoyl-carrier protein E2 <=> [Lipoyl-carrier protein E2]-N6-octanoyl-L-lysine + AMP + Diphosphate (R12429, EC 6.3.1.20). Catalysed by lipoate---protein ligase: lplA (LGL98_21500).
Retinol <=> Retinal. Retinol + NAD+ <=> Retinal + NADH + H+ (R02124, EC 1.1.1.1). Catalysed by alcohol dehydrogenase: LGL98_10775, fucO (LGL98_24635); S-(hydroxymethyl)glutathione dehydrogenase / alcohol dehydrogenase: LGL98_11210; alcohol dehydrogenase, propanol-preferring: adhP (LGL98_11735).
CoA <=> Acyl-carrier protein. CoA + Apo-[acyl-carrier protein] <=> Adenosine 3',5'-bisphosphate + Acyl-carrier protein (R01625, EC 2.7.8.7). Catalysed by holo-[acyl-carrier protein] synthase: acpS (LGL98_06215); enterobactin synthetase component D / holo-[acyl-carrier protein] synthase: entD (LGL98_18305).
Acyl-carrier protein <=> Pantetheine 4'-phosphate. Acyl-carrier protein + H2O <=> Pantetheine 4'-phosphate + Apo-[acyl-carrier protein] (R01623, EC 3.1.4.14). Catalysed by acyl carrier protein phosphodiesterase: acpH (LGL98_19575).
Pantetheine 4'-phosphate <=> Dephospho-CoA. Dephospho-CoA + H2O <=> Pantetheine 4'-phosphate + AMP (R03036, EC 3.6.1.9). Catalysed by nucleoside triphosphate diphosphatase: mazG (LGL98_04950).
Butanoyl-CoA <=> Acetoacetyl-CoA. Butanoyl-CoA + Acetoacetate <=> Butanoic acid + Acetoacetyl-CoA (R01365, EC 2.8.3.9). Catalysed by acetate CoA/acetoacetate CoA-transferase alpha subunit: LGL98_12540; acetate CoA/acetoacetate CoA-transferase beta subunit: LGL98_12545.
Acetoacetyl-CoA <=> Acetoacetate. Succinyl-CoA + Acetoacetate <=> Succinate + Acetoacetyl-CoA (R00410, EC 2.8.3.5). Catalysed by 3-oxoacid CoA-transferase subunit A: LGL98_10635; 3-oxoacid CoA-transferase subunit B: LGL98_10630.
Acetoacetyl-CoA <=> Acetoacetate. Acetoacetyl-CoA + Acetate <=> Acetoacetate + Acetyl-CoA (R01359, EC 2.8.3.8). Catalysed by acetate CoA/acetoacetate CoA-transferase alpha subunit: LGL98_12540; acetate CoA/acetoacetate CoA-transferase beta subunit: LGL98_12545.
Acetoacetyl-CoA <=> (S)-3-Hydroxybutanoyl-CoA. (S)-3-Hydroxybutanoyl-CoA + NADP+ <=> Acetoacetyl-CoA + NADPH + H+ (R01976, EC 1.1.1.157). Catalysed by 3-hydroxybutyryl-CoA dehydrogenase: LGL98_10620, LGL98_12560, LGL98_13930.
(S)-3-Hydroxybutanoyl-CoA <=> (R)-3-Hydroxybutanoyl-CoA (R03276, EC 5.1.2.3). Catalysed by 3-hydroxyacyl-CoA dehydrogenase / enoyl-CoA hydratase / 3-hydroxybutyryl-CoA epimerase: fadJ; 3-hydroxyacyl-CoA dehydrogenase / enoyl-CoA hydratase / 3-hydroxybutyryl-CoA epimerase / enoyl-CoA isomerase: fadB.
3-Oxopropanoate <=> beta-Alanine. beta-Alanine + 2-Oxoglutarate <=> 3-Oxopropanoate + L-Glutamate (R00908, EC 2.6.1.19, 2.6.1.55). Catalysed by 4-aminobutyrate aminotransferase: LGL98_01475; 4-aminobutyrate aminotransferase / (S)-3-amino-2-methylpropionate transaminase / 5-aminovalerate transaminase: gabT; taurine---2-oxoglutarate transaminase: LGL98_18435.
Propanoyl-CoA <=> Propanoyl phosphate. Propanoyl-CoA + Orthophosphate <=> Propanoyl phosphate + CoA (R00921, EC 2.3.1.222, 2.3.1.8). Catalysed by phosphate acetyltransferase: pta; phosphate propanoyltransferase: LGL98_04575.
Propanoyl-CoA <=> 2-Methylacetoacetyl-CoA. Propanoyl-CoA + Acetyl-CoA <=> CoA + 2-Methylacetoacetyl-CoA (R00927, EC 2.3.1.16). Catalysed by acetyl-CoA acyltransferase: fadI, fadA.
2,5-Dichloro-4-oxohex-2-enedioate <=> 2,5-Dichloro-carboxymethylenebut-2-en-4-olide. 2,5-Dichloro-carboxymethylenebut-2-en-4-olide + H2O <=> 2,5-Dichloro-4-oxohex-2-enedioate (R06835, EC 3.1.1.45). Catalysed by carboxymethylenebutenolidase: LGL98_03590, LGL98_24035.
Fumarate <=> L-Aspartate. L-Aspartate <=> Fumarate + Ammonia (R00490, EC 4.3.1.1). Catalysed by aspartate ammonia-lyase: aspA (LGL98_23040).
L-Glutamate <=> L-Glutamine. L-Glutamine + H2O <=> L-Glutamate + Ammonia (R00256, EC 3.5.1.2, 6.3.5.5). Catalysed by glutaminase: glsB (LGL98_13000); carbamoyl-phosphate synthase large subunit: carB; carbamoyl-phosphate synthase small subunit: carA.
2-Oxoglutaramate <=> 2-Oxoglutarate. 2-Oxoglutaramate + H2O <=> 2-Oxoglutarate + Ammonia (R00269, EC 3.5.1.3). Catalysed by omega-amidase: LGL98_20240.
L-Glutamate <=> D-Glutamate (R00260, EC 5.1.1.3). Catalysed by glutamate racemase: murI (LGL98_24395).
2-Oxoglutarate <=> L-Glutamate. 2 L-Glutamate + NADP+ <=> L-Glutamine + 2-Oxoglutarate + NADPH + H+ (R00114, EC 1.4.1.13). Catalysed by glutamate synthase (NADPH) large chain: gltB; glutamate synthase (NADPH) small chain: gltD.
L-Glutamate <=> (S)-1-Pyrroline-5-carboxylate. (S)-1-Pyrroline-5-carboxylate + NAD+ + 2 H2O <=> L-Glutamate + NADH + H+ (R00707, EC 1.2.1.88). Catalysed by RHH-type transcriptional regulator, proline utilization regulon repressor / proline dehydrogenase / delta 1-pyrroline-5-carboxylate dehydrogenase: putA.
2-Oxoglutarate <=> L-Glutamate. L-Glutamate + NAD+ + H2O <=> 2-Oxoglutarate + Ammonia + NADH + H+ (R00243, EC 1.4.1.3). Catalysed by glutamate dehydrogenase (NAD(P)+): LGL98_13845.
2-Hydroxy-3-oxopropanoate <=> 2-Dehydro-3-deoxy-D-glucarate. 2-Hydroxy-3-oxopropanoate + Pyruvate <=> 2-Dehydro-3-deoxy-D-glucarate (R03277, EC 4.1.2.20). Catalysed by 2-dehydro-3-deoxyglucarate aldolase: garL (LGL98_02950).
Glyoxylate <=> Glycolate. Glycolate + NADP+ <=> Glyoxylate + NADPH + H+ (R00465, EC 1.1.1.79). Catalysed by glyoxylate/hydroxypyruvate/2-ketogluconate reductase: ghrB; glyoxylate/hydroxypyruvate reductase: LGL98_05850, ghrA.
(4R)-4-Hydroxy-2-oxoglutarate <=> L-erythro-4-Hydroxyglutamate. L-erythro-4-Hydroxyglutamate + 2-Oxoglutarate <=> (4R)-4-Hydroxy-2-oxoglutarate + L-Glutamate (R05052, EC 2.6.1.1). Catalysed by aspartate aminotransferase: LGL98_16500.
L-erythro-4-Hydroxyglutamate <=> L-1-Pyrroline-3-hydroxy-5-carboxylate. L-1-Pyrroline-3-hydroxy-5-carboxylate + NAD+ + 2 H2O <=> L-erythro-4-Hydroxyglutamate + NADH + H+ (R04444, EC 1.2.1.88). Catalysed by RHH-type transcriptional regulator, proline utilization regulon repressor / proline dehydrogenase / delta 1-pyrroline-5-carboxylate dehydrogenase: putA.
L-erythro-4-Hydroxyglutamate <=> L-1-Pyrroline-3-hydroxy-5-carboxylate. L-1-Pyrroline-3-hydroxy-5-carboxylate + NADP+ + 2 H2O <=> L-erythro-4-Hydroxyglutamate + NADPH + H+ (R04445, EC 1.2.1.88). Catalysed by RHH-type transcriptional regulator, proline utilization regulon repressor / proline dehydrogenase / delta 1-pyrroline-5-carboxylate dehydrogenase: putA.
L-erythro-4-Hydroxyglutamate <=> L-4-Hydroxyglutamate semialdehyde. L-erythro-4-Hydroxyglutamate + NADH + H+ <=> L-4-Hydroxyglutamate semialdehyde + NAD+ + H2O (R05051, EC 1.2.1.88). Catalysed by RHH-type transcriptional regulator, proline utilization regulon repressor / proline dehydrogenase / delta 1-pyrroline-5-carboxylate dehydrogenase: putA.
Glycolaldehyde <=> Glycolate. Glycolaldehyde + NAD+ + H2O <=> Glycolate + NADH + H+ (R01333, EC 1.2.1.21). Catalysed by lactaldehyde dehydrogenase / glycolaldehyde dehydrogenase: aldA (LGL98_13785).
Pyridoxine <=> Pyridoxine phosphate. ATP + Pyridoxine <=> ADP + Pyridoxine phosphate (R01909, EC 2.7.1.35). Catalysed by pyridoxine kinase: pdxK (LGL98_06850), pdxY (LGL98_11110).
Glycine <=> L-2-Amino-3-oxobutanoic acid. Acetyl-CoA + Glycine <=> CoA + L-2-Amino-3-oxobutanoic acid (R00371, EC 2.3.1.29). Catalysed by glycine C-acetyltransferase: kbl (LGL98_00740).
Glycine <=> L-Threonine. L-Threonine <=> Glycine + Acetaldehyde (R00751, EC 4.1.2.48). Catalysed by threonine aldolase: ltaE (LGL98_16760).
L-Threonine <=> L-2-Amino-3-oxobutanoic acid. L-Threonine + NAD+ <=> L-2-Amino-3-oxobutanoic acid + NADH + H+ (R01465, EC 1.1.1.103). Catalysed by threonine 3-dehydrogenase: tdh (LGL98_00745).
Ammonia <=> Hydroxylamine. Ammonia + NAD+ + H2O <=> Hydroxylamine + NADH + H+ (R00143, EC 1.7.99.1). Catalysed by hydroxylamine reductase: hcp (LGL98_16740).
Carbamoyl phosphate + Oxamate <=> Oxalureate. Carbamoyl phosphate + Oxamate <=> Orthophosphate + Oxalureate (R02937, EC 2.1.3.5). Catalysed by oxamate carbamoyltransferase: LGL98_12225.
Pyruvate <=> (S)-Lactate. (S)-Lactate + 2 Ferricytochrome c <=> Pyruvate + 2 Ferrocytochrome c + 2 H+ (R00196, EC 1.1.2.3). Catalysed by L-lactate dehydrogenase (cytochrome): lldD (LGL98_00800), lldD (LGL98_10225).
Acetate <=> Acetyl adenylate. ATP + Acetate <=> Diphosphate + Acetyl adenylate (R00316, EC 6.2.1.1). Catalysed by acetyl-CoA synthetase: acs.
Acetyl adenylate <=> Acetyl-CoA. Acetyl adenylate + CoA <=> AMP + Acetyl-CoA (R00236, EC 6.2.1.1). Catalysed by acetyl-CoA synthetase: acs.
Acetaldehyde <=> Acetate. Acetaldehyde + NADP+ + H2O <=> Acetate + NADPH + H+ (R00711, EC 1.2.1.-). Catalysed by aldehyde dehydrogenase: LGL98_05790.
Acetaldehyde <=> Phosphonoacetaldehyde. Phosphonoacetaldehyde + H2O <=> Acetaldehyde + Orthophosphate (R00747, EC 3.11.1.1). Catalysed by phosphonoacetaldehyde hydrolase: LGL98_00200.
Methylphosphonate <=> alpha-D-Ribose 1-methylphosphonate 5-triphosphate. ATP + Methylphosphonate <=> alpha-D-Ribose 1-methylphosphonate 5-triphosphate + Adenine (R10185, EC 2.7.8.37). Catalysed by alpha-D-ribose 1-methylphosphonate 5-triphosphate synthase subunit PhnL: phnL (LGL98_23205); alpha-D-ribose 1-methylphosphonate 5-triphosphate synthase subunit PhnI: LGL98_23190; alpha-D-ribose 1-methylphosphonate 5-triphosphate synthase subunit PhnH: phnH (LGL98_23185); alpha-D-ribose 1-methylphosphonate 5-triphosphate synthase subunit PhnG: phnG (LGL98_23180).
alpha-D-Ribose 1-methylphosphonate 5-triphosphate <=> alpha-D-Ribose 1-methylphosphonate 5-phosphate. alpha-D-Ribose 1-methylphosphonate 5-triphosphate + H2O <=> alpha-D-Ribose 1-methylphosphonate 5-phosphate + Diphosphate (R10186, EC 3.6.1.63). Catalysed by alpha-D-ribose 1-methylphosphonate 5-triphosphate diphosphatase: phnM (LGL98_23210).
alpha-D-Ribose 1-methylphosphonate 5-phosphate <=> alpha-D-Ribose 1,2-cyclic phosphate 5-phosphate. alpha-D-Ribose 1-methylphosphonate 5-phosphate + S-Adenosyl-L-methionine + Reduced acceptor <=> alpha-D-Ribose 1,2-cyclic phosphate 5-phosphate + Methane + L-Methionine + 5'-Deoxyadenosine + Acceptor (R10204, EC 4.7.1.1). Catalysed by alpha-D-ribose 1-methylphosphonate 5-phosphate C-P lyase: LGL98_23195.
alpha-D-Ribose 1,2-cyclic phosphate 5-phosphate <=> D-Ribose 1,5-bisphosphate. alpha-D-Ribose 1,2-cyclic phosphate 5-phosphate + H2O <=> D-Ribose 1,5-bisphosphate (R10205, EC 3.1.4.55). Catalysed by phosphoribosyl 1,2-cyclic phosphate phosphodiesterase: phnP (LGL98_23220).
D-Ribose 1,5-bisphosphate <=> 5-Phospho-alpha-D-ribose 1-diphosphate. D-Ribose 1,5-bisphosphate + ATP <=> 5-Phospho-alpha-D-ribose 1-diphosphate + ADP (R06836, EC 2.7.4.23). Catalysed by ribose 1,5-bisphosphokinase: phnN (LGL98_23215).
(S)-Lactate <=> Lactoyl-CoA. Lactoyl-CoA + Propanoate <=> (S)-Lactate + Propanoyl-CoA (R01449, EC 2.8.3.1). Catalysed by propionate CoA-transferase: LGL98_12700, LGL98_22685.
Methylglyoxal <=> Pyruvate. Methylglyoxal + NAD+ + H2O <=> Pyruvate + NADH + H+ (R00203, EC 1.2.1.22). Catalysed by lactaldehyde dehydrogenase / glycolaldehyde dehydrogenase: aldA.
Acetyl phosphate <=> Acetate. Acetyl phosphate + H2O <=> Acetate + Orthophosphate (R00317, EC 3.6.1.7). Catalysed by acylphosphatase: yccX (LGL98_16275).
Pyruvate <=> Acetyl-CoA. Acetyl-CoA + Formate <=> CoA + Pyruvate (R00212, EC 2.3.1.54). Catalysed by formate C-acetyltransferase: pflB (LGL98_09495), pflB (LGL98_16620).
Pyruvate <=> (S)-Lactate. (S)-Lactate + NAD+ <=> Pyruvate + NADH + H+ (R00703, EC 1.1.1.27). Catalysed by L-lactate dehydrogenase: LGL98_13020.
Pyruvate <=> (R)-Lactate. (R)-Lactate + NAD+ <=> Pyruvate + NADH + H+ (R00704, EC 1.1.1.28). Catalysed by D-lactate dehydrogenase (quinone): dld (LGL98_07965); D-lactate dehydrogenase: LGL98_14020.
Pyruvate <=> L-Cysteine. L-Cysteine + H2O <=> Hydrogen sulfide + Pyruvate + Ammonia (R00782, EC 4.4.1.1, 4.4.1.13). Catalysed by cystathionine gamma-lyase: LGL98_03645; cysteine-S-conjugate beta-lyase: metC; cysteine-S-conjugate beta-lyase: LGL98_13740.
L-Cystine <=> Thiocysteine. L-Cystine + H2O <=> Pyruvate + Ammonia + Thiocysteine (R02408, EC 4.4.1.1, 4.4.1.13). Catalysed by cystathionine gamma-lyase: LGL98_03645; cysteine-S-conjugate beta-lyase: metC; cysteine-S-conjugate beta-lyase: LGL98_13740.
L-Cysteate <=> 3-Sulfopyruvate. L-Cysteate + 2-Oxoglutarate <=> 3-Sulfopyruvate + L-Glutamate (R02433, EC 2.6.1.1). Catalysed by aspartate aminotransferase: LGL98_16500.
D-Alanine <=> D-Alanyl-D-alanine. ATP + 2 D-Alanine <=> ADP + Orthophosphate + D-Alanyl-D-alanine (R01150, EC 6.3.2.4). Catalysed by D-alanine-D-alanine ligase: ddlA (LGL98_19745), LGL98_20955.
Pyruvate <=> Mercaptopyruvate. Mercaptopyruvate + Thioredoxin <=> Hydrogen sulfide + Pyruvate + Thioredoxin disulfide (R03105, EC 2.8.1.2). Catalysed by thiosulfate/3-mercaptopyruvate sulfurtransferase: sseA (LGL98_06400).
L-Cysteine <=> D-Cysteine (R00903, EC 5.1.1.10). Catalysed by amino-acid racemase: LGL98_04350.
D-Cysteine <=> Pyruvate. D-Cysteine + H2O <=> Hydrogen sulfide + Ammonia + Pyruvate (R01874, EC 4.4.1.15). Catalysed by D-cysteine desulfhydrase: dcyD (LGL98_08785).
Pyruvate <=> Acetate. Pyruvate + Ubiquinone + H2O <=> Acetate + Ubiquinol + CO2 (R03145, EC 1.2.5.1). Catalysed by pyruvate dehydrogenase (quinone): poxB (LGL98_16755).
3-Sulfinylpyruvate <=> 3-Sulfino-L-alanine. 3-Sulfino-L-alanine + 2-Oxoglutarate <=> 3-Sulfinylpyruvate + L-Glutamate (R02619, EC 2.6.1.1). Catalysed by aspartate aminotransferase: LGL98_16500.
L-Cysteine + [Enzyme]-cysteine <=> [Enzyme]-S-sulfanylcysteine. [Enzyme]-cysteine + L-Cysteine <=> [Enzyme]-S-sulfanylcysteine + L-Alanine (R07460, EC 2.8.1.7). Catalysed by cysteine desulfurase: iscS (LGL98_06345).
